MetaCyc:NAD salvage (plants) in an organism or community that the file does not name
Subsystem of Model Exported from COBRA Toolbox (emilpaulitz/PCM), a genome-scale metabolic model of an organism or community that the file does not name. It holds 5 reactions and 1 gene.

1. NAD+ phosphohydrolase, EC 3.6.1.22, 3.6.1.9
   H2O, water + NAD+ + 0.00900115 prot_Q94A82 -> Adenosine 5-monophosphate + 2 H+, proton + Nicotinamide D-ribonucleotide  (chloroplast)
   Genes: At5g20070
   Note: Imported from aragem model, gpr from Uniprot

2. nicotinamide amidohydrolase, EC 3.5.1.19
   H2O, water + H+, proton + Nicotinamide + 0.447799 prot_standard -> Nicotinate + Ammonia  (chloroplast)
   Note: Evidence and GPR from Uniprot or BRENDA

3. 5-phospho-alpha-D-ribose 1-diphosphate:nicotinate ligase (ADP, diphosphate-forming), EC 6.3.4.21
   H2O, water + Adenosine 5-triphosphate + Nicotinate + 5-Phosphoribosyl 1-pyrophosphate + 0.447799 prot_standard -> Adenosine 5-diphosphate + Orthophosphate + Diphosphate, Pyrophosphate + H+, proton + Nicotinic acid ribonucleotide  (chloroplast)
   Note: Evidence and GPR from Uniprot or BRENDA

4. ATP:nicotinamide-nucleotide adenylyltransferase, EC 2.7.7.1, 2.7.7.18
   Adenosine 5-triphosphate + H+, proton + Nicotinic acid ribonucleotide + 0.447799 prot_standard -> Diphosphate, Pyrophosphate + Deamino-NAD+  (chloroplast)
   Note: Evidence and GPR from Uniprot or BRENDA

5. deamido-NAD+:L-glutamine amido-ligase (AMP-forming), EC 6.3.5.1
   H2O, water + Adenosine 5-triphosphate + Glutamine + Deamino-NAD+ + 0.447799 prot_standard -> Adenosine 5-monophosphate + Diphosphate, Pyrophosphate + Glutamate + H+, proton + NAD+  (chloroplast)
   Note: Evidence and GPR from Uniprot or BRENDA